One subsystem of The Consensus Genome-Scale Metabolic Model of Yeast (hongzhonglu/digital_cell_course), a genome-scale metabolic model of Saccharomyces cerevisiae S288C: 10 reactions and 9 genes.

- acetoacetyl-CoA + acetyl-CoA + H2O -> 3-hydroxy-3-methylglutaryl-CoA + coenzyme A + H+ in the cytoplasm. hydroxymethylglutaryl CoA synthase (EC 2.3.3.10), encoded by ERG13 [YML126C]. alternative MetaNetX ID MNXR100660 (PR #220)
- 3-hydroxy-3-methylglutaryl-CoA + 2 H+ + 2 NADPH -> (R)-mevalonate + coenzyme A + 2 NADP(+) in the cytoplasm. hydroxymethylglutaryl CoA reductase (EC 1.1.1.34), encoded by HMG2 [YLR450W] or HMG1 [YML075C]. alternative MetaNetX ID MNXR100659 (PR #220)
- (R)-mevalonate + ATP -> (R)-5-phosphomevalonic acid + ADP + H+ in the cytoplasm. mevalonate kinase (atp) (EC 2.7.1.36), encoded by ERG12 [YMR208W].
- (R)-5-phosphomevalonic acid + ATP -> (R)-5-diphosphomevalonic acid + ADP in the cytoplasm. phosphomevalonate kinase (EC 2.7.4.2), encoded by ERG8 [YMR220W].
- (R)-5-diphosphomevalonic acid + ATP -> ADP + carbon dioxide + isopentenyl diphosphate + phosphate in the cytoplasm. mevalonate pyrophoshate decarboxylase (EC 4.1.1.33), encoded by MVD1 [YNR043W].
- isopentenyl diphosphate + prenyl diphosphate(3-) -> diphosphate + geranyl diphosphate in the cytoplasm. dimethylallyltranstransferase (EC 2.5.1.1, 2.5.1.10), encoded by ERG20 [YJL167W].
- geranyl diphosphate + isopentenyl diphosphate -> farnesyl diphosphate + diphosphate in the cytoplasm. geranyltranstransferase (EC 2.5.1.1, 2.5.1.10), encoded by ERG20 [YJL167W].
- isopentenyl diphosphate <-> prenyl diphosphate(3-) in the cytoplasm. isopentenyl-diphosphate D-isomerase (EC 5.3.3.2), encoded by IDI1 [YPL117C].
- acetoacetyl-CoA + acetyl-CoA + H2O -> 3-hydroxy-3-methylglutaryl-CoA + coenzyme A + H+ in the mitochondrion. hydroxymethylglutaryl CoA synthase (EC 2.3.3.10), encoded by ERG13 [YML126C].
- S-adenosyl-L-methionine + Protein C-terminal S-farnesyl-L-cysteine <-> S-adenosyl-L-homocysteine + Protein C-terminal S-farnesyl-L-cysteine methyl ester in the cytoplasm. S-Adenosyl-L-methionine:protein-C-terminal-S-farnesyl-L-cysteine O-methyltransferase (EC 2.1.1.100), encoded by STE14 [YDR410C]. added after new annotation (PR #142)

Subsystem: Terpenoid backbone biosynthesis